One subsystem of KBase model GCF_000754275.1, a genome-scale metabolic model of Pasteurella multocida: 3 reactions and 3 genes.
The model file names no subsystems; reactions are grouped by the subsystem or pathway that their identifiers have in BiGG, VMH, KEGG or MetaCyc, so a group may be only a fragment of its pathway.

1. ATP:D-fructose-1-phosphate 6-phosphotransferase, EC 2.7.1.56
   ATP + D-fructose-1-phosphate <=> ADP + H+ + D-fructose-1,6-bisphosphate  (cytosol)
   Genes: DR93_RS00685

2. D-sorbitol-6-phosphate:NAD 2-oxidoreductase, EC 1.1.1.140
   NAD + Sorbitol 6-phosphate <=> NADH + H+ + D-fructose-6-phosphate  (cytosol)
   Genes: DR93_RS10460

3. D-Fructose 1-phosphate D-glyceraldehyde-3-phosphate-lyase, EC 4.1.2.13
   D-fructose-1-phosphate <=> Glycerone-phosphate + D-Glyceraldehyde  (cytosol)
   Genes: DR93_RS00360

Subsystem: Fructose and mannose metabolism